One subsystem of Generated by homology with MetaCyc database (JunGeng/Microbiota-D3), a genome-scale metabolic model of Ruminococcaceae bacterium D16: 3 reactions and 2 genes.

1. dTDP kinase, EC 2.7.4.6
   ATP + dTDP -> ADP + dTTP  (system)
   Genes: WP_040649803.1

2. dCMP kinase, EC 2.7.4.25, 2.7.4.14, 2.7.4.13
   ATP + dCMP -> ADP + dCDP  (system)
   Genes: WP_008980590.1

3. dCDP kinase, EC 2.7.4.6
   ATP + dCDP -> ADP + dCTP  (system)
   Genes: WP_040649803.1

Genes: WP_040649803.1, WP_008980590.1

Subsystem: pyrimidine deoxyribonucleotide phosphorylation